A KEGG organism pathway
Organism: Microbacterium lemovicicum (Prokaryotes > Bacteria > Actinomycetota > Microbacterium)
The steps and any description are KEGG's general ones. This genome's genes are matched to them by orthology.

[Reaction sequence 1]
1) Pyruvate => (S)-2-Acetolactate. (S)-2-Acetolactate + CO2 <=> 2 Pyruvate (R00226, EC 2.2.1.6). Catalysed by acetolactate synthase I/II/III large subunit: mdlC (CVS47_00283), xsc (CVS47_00669), ilvB1 (CVS47_01722); acetolactate synthase I/III small subunit: ilvH (CVS47_01721).
2) (S)-2-Acetolactate <=> 3-Hydroxy-3-methyl-2-oxobutanoic acid (R05071, EC 1.1.1.86). Catalysed by ketol-acid reductoisomerase: ilvC (CVS47_01720).
3) 3-Hydroxy-3-methyl-2-oxobutanoic acid => (R)-2,3-Dihydroxy-3-methylbutanoate. (R)-2,3-Dihydroxy-3-methylbutanoate + NADP+ <=> 3-Hydroxy-3-methyl-2-oxobutanoic acid + NADPH + H+ (R04440, EC 1.1.1.86). Catalysed by ketol-acid reductoisomerase: ilvC.
* Alternative to steps 2-3: (S)-2-Acetolactate => (R)-2,3-Dihydroxy-3-methylbutanoate. (R)-2,3-Dihydroxy-3-methylbutanoate + NADP+ <=> (S)-2-Acetolactate + NADPH + H+ (R04439, EC 1.1.1.86). Catalysed by ketol-acid reductoisomerase: ilvC.
4) (R)-2,3-Dihydroxy-3-methylbutanoate => 3-Methyl-2-oxobutanoic acid. (R)-2,3-Dihydroxy-3-methylbutanoate <=> 3-Methyl-2-oxobutanoic acid + H2O (R04441, EC 4.2.1.9). Catalysed by dihydroxy-acid dehydratase: ilvD_1 (CVS47_01723), ilvD_2 (CVS47_02974).
5) 3-Methyl-2-oxobutanoic acid <=> L-Valine. L-Valine + 2-Oxoglutarate <=> 3-Methyl-2-oxobutanoic acid + L-Glutamate (R01214, EC 2.6.1.42). Catalysed by branched-chain amino acid aminotransferase: ilvE (CVS47_01713).
6) New starting compound: 2-Oxobutanoate => (S)-2-Aceto-2-hydroxybutanoate. Pyruvate + 2-Oxobutanoate <=> (S)-2-Aceto-2-hydroxybutanoate + CO2 (R08648, EC 2.2.1.6). Catalysed by acetolactate synthase I/II/III large subunit: mdlC, xsc, ilvB1; acetolactate synthase I/III small subunit: ilvH.
7) (S)-2-Aceto-2-hydroxybutanoate <=> (R)-3-Hydroxy-3-methyl-2-oxopentanoate (R05069, EC 1.1.1.86). Catalysed by ketol-acid reductoisomerase: ilvC.
8) (R)-3-Hydroxy-3-methyl-2-oxopentanoate => (R)-2,3-Dihydroxy-3-methylpentanoate. (R)-2,3-Dihydroxy-3-methylpentanoate + NADP+ <=> (R)-3-Hydroxy-3-methyl-2-oxopentanoate + NADPH + H+ (R05068, EC 1.1.1.86). Catalysed by ketol-acid reductoisomerase: ilvC.
9) (R)-2,3-Dihydroxy-3-methylpentanoate => (S)-3-Methyl-2-oxopentanoic acid. (R)-2,3-Dihydroxy-3-methylpentanoate <=> (S)-3-Methyl-2-oxopentanoic acid + H2O (R05070, EC 4.2.1.9). Catalysed by dihydroxy-acid dehydratase: ilvD_1, ilvD_2.
10) (S)-3-Methyl-2-oxopentanoic acid <=> L-Isoleucine. L-Isoleucine + 2-Oxoglutarate <=> (S)-3-Methyl-2-oxopentanoic acid + L-Glutamate (R02199, EC 2.6.1.42). Catalysed by branched-chain amino acid aminotransferase: ilvE.

[Reaction sequence 2]
1) Oxaloacetate + Acetyl-CoA => Citrate. Citrate + CoA <=> Acetyl-CoA + H2O + Oxaloacetate (R00351, EC 2.3.3.1, 2.3.3.5). Catalysed by citrate synthase: gltA2 (CVS47_01853); 2-methylcitrate synthase: gltA (CVS47_03017).
2) Citrate => Isocitrate. Citrate <=> cis-Aconitate + H2O (R01325, EC 4.2.1.3). Catalysed by aconitate hydratase A / 2-methylisocitrate dehydratase: acnA (CVS47_01433). Then: Isocitrate <=> cis-Aconitate + H2O (R01900, EC 4.2.1.3). Catalysed by aconitate hydratase A / 2-methylisocitrate dehydratase: acnA. Alternatively: Citrate <=> Isocitrate (R01324, EC 4.2.1.3). Catalysed by aconitate hydratase A / 2-methylisocitrate dehydratase: acnA.
3) Isocitrate => 2-Oxoglutarate. Isocitrate + NADP+ <=> Oxalosuccinate + NADPH + H+ (R01899, EC 1.1.1.42). Catalysed by isocitrate dehydrogenase: icd (CVS47_00638). Then: Oxalosuccinate <=> 2-Oxoglutarate + CO2 (R00268, EC 1.1.1.42). Catalysed by isocitrate dehydrogenase: icd. Alternatively: Isocitrate + NADP+ <=> 2-Oxoglutarate + CO2 + NADPH + H+ (R00267, EC 1.1.1.42). Catalysed by isocitrate dehydrogenase: icd.

[Reaction sequence 3]
1) L-Glutamate => N-Acetyl-L-glutamate. Acetyl-CoA + L-Glutamate <=> CoA + N-Acetyl-L-glutamate (R00259, EC 2.3.1.1). Catalysed by amino-acid N-acetyltransferase: argA (CVS47_00246); glutamate N-acetyltransferase / amino-acid N-acetyltransferase: argJ (CVS47_01099).
2) N-Acetyl-L-glutamate => N-Acetyl-L-glutamate 5-phosphate. ATP + N-Acetyl-L-glutamate <=> ADP + N-Acetyl-L-glutamate 5-phosphate (R02649, EC 2.7.2.8). Catalysed by acetylglutamate kinase: argB (CVS47_01100).
3) N-Acetyl-L-glutamate 5-phosphate => N-Acetyl-L-glutamate 5-semialdehyde. N-Acetyl-L-glutamate 5-semialdehyde + Orthophosphate + NADP+ <=> N-Acetyl-L-glutamate 5-phosphate + NADPH + H+ (R03443, EC 1.2.1.38). Catalysed by N-acetyl-gamma-glutamyl-phosphate reductase: argC (CVS47_01098).
4) N-Acetyl-L-glutamate 5-semialdehyde => N-Acetylornithine. N-Acetylornithine + 2-Oxoglutarate <=> N-Acetyl-L-glutamate 5-semialdehyde + L-Glutamate (R02283, EC 2.6.1.11). Catalysed by acetylornithine/N-succinyldiaminopimelate aminotransferase: argD (CVS47_01101).
5) N-Acetylornithine => L-Ornithine. N-Acetylornithine + L-Glutamate <=> L-Ornithine + N-Acetyl-L-glutamate (R02282, EC 2.3.1.35). Catalysed by glutamate N-acetyltransferase / amino-acid N-acetyltransferase: argJ.

[Reaction sequence 4]
1) 3-Methyl-2-oxobutanoic acid + Acetyl-CoA => alpha-Isopropylmalate. alpha-Isopropylmalate + CoA <=> Acetyl-CoA + 3-Methyl-2-oxobutanoic acid + H2O (R01213, EC 2.3.3.13). Catalysed by 2-isopropylmalate synthase: leuA (CVS47_01515).
2) alpha-Isopropylmalate => (2R,3S)-3-Isopropylmalate. alpha-Isopropylmalate <=> 2-Isopropylmaleate + H2O (R03968, EC 4.2.1.33). Catalysed by 3-isopropylmalate/(R)-2-methylmalate dehydratase large subunit: leuC (CVS47_01681); 3-isopropylmalate/(R)-2-methylmalate dehydratase small subunit: leuD (CVS47_01680). Then: (2R,3S)-3-Isopropylmalate <=> 2-Isopropylmaleate + H2O (R04001, EC 4.2.1.33). Catalysed by 3-isopropylmalate/(R)-2-methylmalate dehydratase large subunit: leuC; 3-isopropylmalate/(R)-2-methylmalate dehydratase small subunit: leuD.
3) (2R,3S)-3-Isopropylmalate => 4-Methyl-2-oxopentanoate. (2R,3S)-3-Isopropylmalate + NAD+ <=> (2S)-2-Isopropyl-3-oxosuccinate + NADH + H+ (R04426, EC 1.1.1.85). Catalysed by 3-isopropylmalate dehydrogenase: leuB (CVS47_01714). Then: 4-Methyl-2-oxopentanoate + CO2 <=> (2S)-2-Isopropyl-3-oxosuccinate (R01652). Non-enzymatic.

[Reaction sequence 5 (genes listed for only part of it)]
1) Pyruvate => (R)-2-Methylmalate. Reaction R07399. No gene is listed for this step.
2) (R)-2-Methylmalate => 2-Methylmaleate. (R)-2-Methylmalate <=> 2-Methylmaleate + H2O (R03896, EC 4.2.1.35). Catalysed by 3-isopropylmalate/(R)-2-methylmalate dehydratase large subunit: leuC; 3-isopropylmalate/(R)-2-methylmalate dehydratase small subunit: leuD.
3) 2-Methylmaleate => D-erythro-3-Methylmalate. 2-Methylmaleate + H2O <=> D-erythro-3-Methylmalate (R03898, EC 4.2.1.35). Catalysed by 3-isopropylmalate/(R)-2-methylmalate dehydratase large subunit: leuC; 3-isopropylmalate/(R)-2-methylmalate dehydratase small subunit: leuD.
4) D-erythro-3-Methylmalate => 2-Oxobutanoate. 2-Oxobutanoate + CO2 + NADH + H+ <=> D-erythro-3-Methylmalate + NAD+ (R00994, EC 1.1.1.85). Catalysed by 3-isopropylmalate dehydrogenase: leuB.

[Further reactions]
* L-Aspartate => 4-Phospho-L-aspartate. ATP + L-Aspartate <=> ADP + 4-Phospho-L-aspartate (R00480, EC 2.7.2.4). Catalysed by aspartate kinase: ask (CVS47_02353).
* 4-Phospho-L-aspartate => L-Aspartate 4-semialdehyde. L-Aspartate 4-semialdehyde + Orthophosphate + NADP+ <=> 4-Phospho-L-aspartate + NADPH + H+ (R02291, EC 1.2.1.11). Catalysed by aspartate-semialdehyde dehydrogenase: asd (CVS47_02350).
* 2-Oxoglutarate <=> L-Glutamate. L-Alanine + 2-Oxoglutarate <=> Pyruvate + L-Glutamate (R00258, EC 2.6.1.2). Catalysed by alanine-synthesizing transaminase: aspC_1 (CVS47_00791).
* Links 2-Oxoglutarate + L-Phenylalanine and L-Glutamate + Phenylpyruvate. L-Phenylalanine + 2-Oxoglutarate <=> Phenylpyruvate + L-Glutamate (R00694, EC 2.6.1.1). Catalysed by aspartate aminotransferase: aspC_2 (CVS47_02478), CVS47_02518.
* Links 2-Oxoglutarate + L-Tyrosine and L-Glutamate + 3-(4-Hydroxyphenyl)pyruvate. L-Tyrosine + 2-Oxoglutarate <=> 3-(4-Hydroxyphenyl)pyruvate + L-Glutamate (R00734, EC 2.6.1.1). Catalysed by aspartate aminotransferase: aspC_2, CVS47_02518.
* 2-Oxoglutarate => Succinyl-CoA. 2-Oxoglutarate + CoA + NAD+ <=> Succinyl-CoA + CO2 + NADH + H+ (R08549, EC 1.2.1.105). Catalysed by dihydrolipoyl dehydrogenase: lpdC (CVS47_01146), pdhD_2 (CVS47_01453), pdhD_3 (CVS47_01474); multifunctional 2-oxoglutarate metabolism enzyme: kgd (CVS47_00809).
* 2-Oxoadipate => Glutaryl-CoA. 2-Oxoadipate + CoA + NAD+ <=> Glutaryl-CoA + CO2 + NADH + H+ (R01933, EC 1.2.1.-). Catalysed by dihydrolipoyl dehydrogenase: lpdC, pdhD_2, pdhD_3.
* Pyruvate => Acetyl-CoA. Pyruvate + CoA + NAD+ <=> Acetyl-CoA + CO2 + NADH + H+ (R00209, EC 1.2.1.104). Catalysed by pyruvate dehydrogenase E1 component: aceE (CVS47_01489); dihydrolipoyl dehydrogenase: lpdC, pdhD_2, pdhD_3; pyruvate dehydrogenase E2 component (dihydrolipoyllysine-residue acetyltransferase): aceF_1 (CVS47_01454), aceF_2 (CVS47_01475).
* 3-Methyl-2-oxobutanoic acid => 2-Methylpropanoyl-CoA. 3-Methyl-2-oxobutanoic acid + CoA + NAD+ <=> 2-Methylpropanoyl-CoA + CO2 + NADH + H+ (R01210, EC 1.2.1.25). Catalysed by 2-oxoisovalerate dehydrogenase E1 component subunit alpha: bkdA_1 (CVS47_01271), bkdA_2 (CVS47_03251); 2-oxoisovalerate dehydrogenase E1 component subunit beta: bkdB_1 (CVS47_01272), bkdB_2 (CVS47_03250); dihydrolipoyl dehydrogenase: lpdC, pdhD_2, pdhD_3; 2-oxoisovalerate dehydrogenase E2 component (dihydrolipoyl transacylase): pdhC (CVS47_01273), bkdC (CVS47_03248).
* 2-Oxobutanoate <=> (S)-2-Aminobutanoate. (S)-2-Aminobutanoate + 2-Oxoglutarate <=> 2-Oxobutanoate + L-Glutamate (R10991, EC 2.6.1.42). Catalysed by branched-chain amino acid aminotransferase: ilvE.
* (S)-3-Methyl-2-oxopentanoic acid => (S)-2-Methylbutanoyl-CoA. (S)-3-Methyl-2-oxopentanoic acid + CoA + NAD+ <=> (S)-2-Methylbutanoyl-CoA + CO2 + NADH + H+ (R03171, EC 1.2.1.25). Catalysed by 2-oxoisovalerate dehydrogenase E1 component subunit alpha: bkdA_1, bkdA_2; 2-oxoisovalerate dehydrogenase E1 component subunit beta: bkdB_1, bkdB_2; dihydrolipoyl dehydrogenase: lpdC, pdhD_2, pdhD_3; 2-oxoisovalerate dehydrogenase E2 component (dihydrolipoyl transacylase): pdhC, bkdC.
* Oxaloacetate <=> L-Aspartate. L-Aspartate + 2-Oxoglutarate <=> Oxaloacetate + L-Glutamate (R00355, EC 2.6.1.1). Catalysed by aspartate aminotransferase: aspC_2, CVS47_02518.
* alpha-Isopropylmalate => (2R,3S)-3-Isopropylmalate. (2R,3S)-3-Isopropylmalate <=> alpha-Isopropylmalate (R10170, EC 4.2.1.33). Catalysed by 3-isopropylmalate/(R)-2-methylmalate dehydratase large subunit: leuC; 3-isopropylmalate/(R)-2-methylmalate dehydratase small subunit: leuD.
* (2R,3S)-3-Isopropylmalate => 4-Methyl-2-oxopentanoate. (2R,3S)-3-Isopropylmalate + NAD+ <=> 4-Methyl-2-oxopentanoate + CO2 + NADH + H+ (R10052, EC 1.1.1.85). Catalysed by 3-isopropylmalate dehydrogenase: leuB.
* 4-Methyl-2-oxopentanoate <=> L-Leucine. L-Leucine + 2-Oxoglutarate <=> 4-Methyl-2-oxopentanoate + L-Glutamate (R01090, EC 2.6.1.42). Catalysed by branched-chain amino acid aminotransferase: ilvE.
* 4-Methyl-2-oxopentanoate => 3-Methylbutanoyl-CoA. 4-Methyl-2-oxopentanoate + CoA + NAD+ <=> 3-Methylbutanoyl-CoA + CO2 + NADH + H+ (R01651, EC 1.2.1.25). Catalysed by 2-oxoisovalerate dehydrogenase E1 component subunit alpha: bkdA_1, bkdA_2; 2-oxoisovalerate dehydrogenase E1 component subunit beta: bkdB_1, bkdB_2; dihydrolipoyl dehydrogenase: lpdC, pdhD_2, pdhD_3; 2-oxoisovalerate dehydrogenase E2 component (dihydrolipoyl transacylase): pdhC, bkdC.
* 2-(2'-Methylthio)ethylmalic acid <=> 3-(2'-Methylthio)ethylmalic acid (R08620, EC 4.2.1.170). Catalysed by 3-isopropylmalate/(R)-2-methylmalate dehydratase large subunit: leuC.
* Links 2-Oxo-5-methylthiopentanoic acid and Homomethionine. 2-Oxo-5-methylthiopentanoic acid + L-Amino acid <=> Homomethionine + 2-Oxo acid (R08622, EC 2.6.1.-). Catalysed by branched-chain amino acid aminotransferase: ilvE.
* 2-(3'-Methylthio)propylmalic acid <=> 3-(3'-Methylthio)propylmalic acid (R08624, EC 4.2.1.170). Catalysed by 3-isopropylmalate/(R)-2-methylmalate dehydratase large subunit: leuC.
* Links 2-Oxo-6-methylthiohexanoic acid and Dihomomethionine. 2-Oxo-6-methylthiohexanoic acid + L-Amino acid <=> Dihomomethionine + 2-Oxo acid (R08626, EC 2.6.1.-). Catalysed by branched-chain amino acid aminotransferase: ilvE.
* 2-(4'-Methylthio)butylmalic acid <=> 3-(4'-Methylthio)butylmalic acid (R08628, EC 4.2.1.170). Catalysed by 3-isopropylmalate/(R)-2-methylmalate dehydratase large subunit: leuC.
* 2-(5'-Methylthio)pentylmalic acid <=> 3-(5'-Methylthio)pentylmalic acid (R08634, EC 4.2.1.170). Catalysed by 3-isopropylmalate/(R)-2-methylmalate dehydratase large subunit: leuC.
* 2-(6'-Methylthio)hexylmalic acid <=> 3-(6'-Methylthio)hexylmalic acid (R08641, EC 4.2.1.170). Catalysed by 3-isopropylmalate/(R)-2-methylmalate dehydratase large subunit: leuC.
* 2-(7'-Methylthio)heptylmalic acid <=> 3-(7'-Methylthio)heptylmalic acid (R08645, EC 4.2.1.170). Catalysed by 3-isopropylmalate/(R)-2-methylmalate dehydratase large subunit: leuC.

Name of this pathway: 2-Oxocarboxylic acid metabolism - Microbacterium lemovicicum
KEGG pathway mlv01210
Class: Pathway map

[Modules complete in this genome]
* Valine/isoleucine biosynthesis, pyruvate => valine / 2-oxobutanoate => isoleucine (M00019)
* Ornithine biosynthesis, glutamate => ornithine (M00028)
* Citrate cycle, first carbon oxidation, oxaloacetate => 2-oxoglutarate (M00010)
* Citrate cycle, second carbon oxidation, 2-oxoglutarate => oxaloacetate (M00011)
* Leucine biosynthesis, 2-oxoisovalerate => 2-oxoisocaproate (M00432)
* Pyruvate oxidation, pyruvate => acetyl-CoA (M00307)
